SRR9205885.asm1 (Gibbons-Lab/2021_microbiome_course_data): Pentose phosphate pathway
Organism: an organism or community that the file does not name
15 reactions and 18 genes.
The model file names no subsystems; reactions are grouped by the subsystem or pathway that their identifiers have in BiGG, VMH, KEGG or MetaCyc, so a group may be only a fragment of its pathway.

- D-Glucose 6-phosphate + Nicotinamide adenine dinucleotide phosphate <=> 6-phospho-D-glucono-1,5-lactone + H+ + Nicotinamide adenine dinucleotide phosphate - reduced in the cytosol. Glucose 6-phosphate dehydrogenase (EC 1.1.1.363, 1.1.1.49), encoded by k141_76_346.
- 6-phospho-D-glucono-1,5-lactone + H2O => 6-Phospho-D-gluconate + H+ in the cytosol. 6-phosphogluconolactonase (EC 3.1.1.31), encoded by k141_46_53 or k141_51_15 or k141_76_345 or k141_76_346.
- 6-Phospho-D-gluconate => 2-Dehydro-3-deoxy-D-gluconate 6-phosphate + H2O in the cytosol. 6-phosphogluconate dehydratase (EC 4.2.1.12), encoded by k141_21_144.
- 2-Dehydro-3-deoxy-D-gluconate 6-phosphate => Glyceraldehyde 3-phosphate + Pyruvate in the cytosol. 2-dehydro-3-deoxy-phosphogluconate aldolase (EC 4.1.2.14, 4.1.2.55), encoded by k141_54_42.
- Glyceraldehyde 3-phosphate + Sedoheptulose 7-phosphate <=> D-Erythrose 4-phosphate + D-Fructose 6-phosphate in the cytosol. Transaldolase (EC 2.2.1.2), encoded by k141_74_93.
- Sedoheptulose 1,7-bisphosphate <=> Dihydroxyacetone phosphate + D-Erythrose 4-phosphate in the cytosol. Sedoheptulose 1,7-bisphosphate D-glyceraldehyde-3-phosphate-lyase (EC 4.1.2.13), encoded by k141_74_39.
- D-Erythrose 4-phosphate + D-Xylulose 5-phosphate <=> D-Fructose 6-phosphate + Glyceraldehyde 3-phosphate in the cytosol. Transketolase (EC 2.2.1.1), encoded by k141_8_12.
- Alpha-D-Ribose 5-phosphate + D-Xylulose 5-phosphate <=> Glyceraldehyde 3-phosphate + Sedoheptulose 7-phosphate in the cytosol. Transketolase (EC 2.2.1.1), encoded by k141_8_12.
- ATP + Sedoheptulose 7-phosphate => ADP + H+ + Sedoheptulose 1,7-bisphosphate in the cytosol. Phosphofructokinase (s7p) (EC 2.7.1.11), encoded by k141_21_128 or k141_47_8 or k141_65_54.
- H2O + Sedoheptulose 1,7-bisphosphate => Phosphate + Sedoheptulose 7-phosphate in the cytosol. Sedoheptulose-bisphosphatase (EC 3.1.3.11, 3.1.3.37), encoded by k141_76_354.
- 6-Phospho-D-gluconate + Nicotinamide adenine dinucleotide phosphate => CO2 + Nicotinamide adenine dinucleotide phosphate - reduced + D-Ribulose 5-phosphate in the cytosol. Phosphogluconate dehydrogenase (EC 1.1.1.351, 1.1.1.44), encoded by k141_76_347.
- D-Ribulose 5-phosphate <=> D-Xylulose 5-phosphate in the cytosol. Ribulose 5-phosphate 3-epimerase (EC 5.1.3.1), encoded by k141_51_173.
- Alpha-D-Ribose 5-phosphate <=> D-Ribulose 5-phosphate in the cytosol. Ribose-5-phosphate isomerase (EC 5.3.1.6), encoded by k141_21_88 or k141_8_11.
- D-Glucose 6-phosphate <=> Beta D glucose 6 phosphate in the cytosol. Glucose 6 phosphate isomerase (EC 5.1.3.15, 5.3.1.9), encoded by k141_65_282.
- Beta D glucose 6 phosphate + Nicotinamide adenine dinucleotide phosphate => 6-phospho-D-glucono-1,5-lactone + H+ + Nicotinamide adenine dinucleotide phosphate - reduced in the cytosol. Beta-D-Glucose-6-phosphate NADP+ 1-oxoreductase (EC 1.1.1.363, 1.1.1.49), encoded by k141_76_346.

Genes: k141_54_42, k141_21_144, k141_74_39, k141_76_346, k141_65_282, k141_76_347, k141_21_128, k141_47_8, k141_65_54, k141_46_53, k141_51_15, k141_76_345, k141_51_173, k141_21_88, k141_8_11, k141_76_354, k141_74_93, k141_8_12